Purine and Pyrimidine Biosynthesis in Escherichia coli SE11
Subsystem of Escherichia coli SE11 (cgj-tang/MAMBO_MCMC_run), a genome-scale metabolic model of Escherichia coli SE11. It holds 23 reactions and 26 genes.
The model file names no subsystems; reactions are grouped by the subsystem or pathway that their identifiers have in BiGG, VMH, KEGG or MetaCyc, so a group may be only a fragment of its pathway.

1. aspartate carbamoyltransferase, EC 2.1.3.2
   L-aspartate(1-) + Carbamoyl phosphate -> N-Carbamoyl-L-aspartate + H+ + phosphate  (cytosol)
   Genes: 6666666.59080.peg.4789

2. dihydroorotase, EC 3.5.2.3
   (S)-dihydroorotate + H2O <-> N-Carbamoyl-L-aspartate + H+  (cytosol)
   Genes: 409438.11.peg.1261

3. CTP synthase (glutamine), EC 6.3.4.2
   ATP + L-glutamine + H2O + UTP -> ADP + CTP + L-glutamate(1-) + 2 H+ + phosphate  (cytosol)
   Genes: 6666666.59080.peg.3249

4. dihydoorotic acid dehydrogenase (quinone8), EC 1.3.5.2
   (S)-dihydroorotate + Ubiquinone-8 -> Orotate + Ubiquinol-8  (cytosol)
   Genes: 6666666.59080.peg.1151

5. dihydroorotic acid (menaquinone-8), EC 1.3.5.2
   (S)-dihydroorotate + Menaquinone 8 -> Menaquinol 8 + Orotate  (cytosol)
   Genes: 6666666.59080.peg.1151

6. (S)-Dihydroorotateoxygen oxidoreductase, EC 1.3.3.1
   (S)-dihydroorotate + O2 -> Hydrogen peroxide + Orotate  (cytosol)
   Genes: 6666666.59080.peg.1151

7. GAR transformylase-T, EC 2.1.2.-
   ATP + Formate + N1-(5-Phospho-D-ribosyl)glycinamide -> ADP + N2-Formyl-N1-(5-phospho-D-ribosyl)glycinamide + H+ + phosphate  (cytosol)
   Genes: 6666666.59080.peg.2199

8. phosphoribosylformylglycinamidine synthase, EC 1.1.1.21
   ATP + N2-Formyl-N1-(5-phospho-D-ribosyl)glycinamide + L-glutamine + H2O -> ADP + 2-(Formamido)-N1-(5-phospho-D-ribosyl)acetamidine + L-glutamate(1-) + H+ + phosphate  (cytosol)
   Genes: 6666666.59080.peg.3047

9. phosphoribosylaminoimidazole synthase, EC 6.3.3.1
   ATP + 2-(Formamido)-N1-(5-phospho-D-ribosyl)acetamidine -> ADP + 5-amino-1-(5-phospho-D-ribosyl)imidazole + 2 H+ + phosphate  (cytosol)
   Genes: 6666666.59080.peg.2986

10. glutamine phosphoribosyldiphosphate amidotransferase, EC 2.4.2.14
   L-glutamine + H2O + 5-Phospho-alpha-D-ribose 1-diphosphate -> L-glutamate(1-) + Diphosphate + 5-Phospho-beta-D-ribosylamine  (cytosol)
   Genes: 6666666.59080.peg.2816

11. orotidine-5'-phosphate decarboxylase, EC 4.1.1.23
   H+ + Orotidine 5'-phosphate -> CO2 + UMP  (cytosol)
   Genes: 6666666.59080.peg.1482

12. phosphoribosylaminoimidazolesuccinocarboxamide synthase, EC 6.3.2.6
   5-amino-1-(5-phospho-D-ribosyl)imidazole-4-carboxylate + L-aspartate(1-) + ATP -> (S)-2-[5-Amino-1-(5-phospho-D-ribosyl)imidazole-4-carboxamido]succinate + ADP + H+ + phosphate  (cytosol)
   Genes: 6666666.59080.peg.2961

13. adenylosuccinate lyase, EC 4.3.2.2
   (S)-2-[5-Amino-1-(5-phospho-D-ribosyl)imidazole-4-carboxamido]succinate <-> 5-Amino-1-(5-Phospho-D-ribosyl)imidazole-4-carboxamide + Fumarate  (cytosol)
   Genes: 6666666.59080.peg.1347

14. phosphoribosylaminoimidazolecarboxamide formyltransferase, EC 2.1.2.3
   10-Formyltetrahydrofolate + 5-Amino-1-(5-Phospho-D-ribosyl)imidazole-4-carboxamide <-> 5-Formamido-1-(5-phospho-D-ribosyl)imidazole-4-carboxamide + 5,6,7,8-Tetrahydrofolate  (cytosol)
   Genes: 6666666.59080.peg.4527

15. IMP cyclohydrolase, EC 3.5.4.10
   H2O + IMP <-> 5-Formamido-1-(5-phospho-D-ribosyl)imidazole-4-carboxamide  (cytosol)
   Genes: 6666666.59080.peg.4527

16. adenylsuccinate lyase, EC 4.3.2.2
   N6-(1,2-Dicarboxyethyl)-AMP <-> AMP + Fumarate  (cytosol)
   Genes: 6666666.59080.peg.1347

17. Fumarate dependent DHORD, EC 1.3.98.1
   (S)-dihydroorotate + Fumarate -> Orotate + Succinate  (cytosol)

18. yUMP synthetase, EC 4.2.1.70
   alpha-D-Ribose 5-phosphate + uracil <-> H2O + Pseudouridine 5-phosphate  (cytosol)
   Genes: (6666666.59080.peg.2822 and 6666666.59080.peg.3673) or (6666666.59080.peg.2640 and 6666666.59080.peg.179 and 6666666.59080.peg.1351 and 6666666.59080.peg.3082 and 6666666.59080.peg.1466 and 6666666.59080.peg.1298)

19. adenylosuccinate synthase, EC 6.3.4.4
   L-aspartate(1-) + GTP + IMP -> N6-(1,2-Dicarboxyethyl)-AMP + GDP + 2 H+ + phosphate  (cytosol)
   Genes: 6666666.59080.peg.4713

20. guanylate kinase (GMPdATP), EC 2.7.4.8
   dATP + GMP <-> dADP + GDP  (cytosol)
   Genes: 6666666.59080.peg.4631 or 6666666.59080.peg.4158

21. GMP reductase, EC 1.7.1.7
   GMP + 2 H+ + NADPH -> IMP + NADP+ + Ammonium  (cytosol)
   Genes: 6666666.59080.peg.227

22. IMP dehydrogenase, EC 1.1.1.205
   H2O + IMP + NAD+ -> H+ + NADH + Xanthosine 5'-phosphate  (cytosol)
   Genes: 6666666.59080.peg.2996

23. GMP synthase, EC 6.3.5.2
   ATP + L-glutamine + H2O + Xanthosine 5'-phosphate -> AMP + L-glutamate(1-) + GMP + 2 H+ + Diphosphate  (cytosol)
   Genes: 6666666.59080.peg.2995